Cardiolipin Biosynthesis CL(12:0/a-17:0/i-18:0/22:0) (SMP0192526)

Organism: Homo sapiens
Category: Metabolite Pathway / Metabolic

Description:
Cardiolipin (CL) is an important component of the inner mitochondrial membrane where it constitutes about 20% of the total lipid composition. It is essential for the optimal function of numerous enzymes that are involved in mitochondrial energy metabolism (Wikipedia). Cardiolipin biosynthesis occurs mainly in the mitochondria, but there also exists an alternative synthesis route for CDP-diacylglycerol that takes place in the endoplasmic reticulum. This second route may supplement this pathway. All membrane-localized enzymes are coloured dark green in the image. First, dihydroxyacetone phosphate (or glycerone phosphate) from glycolysis is used by the cytosolic enzyme glycerol-3-phosphate dehydrogenase [NAD(+)] to synthesize sn-glycerol 3-phosphate. Second, the mitochondrial outer membrane enzyme glycerol-3-phosphate acyltransferase esterifies an acyl-group to the sn-1 position of sn-glycerol 3-phosphate to form 1-acyl-sn-glycerol 3-phosphate (lysophosphatidic acid or LPA). Third, the enzyme 1-acyl-sn-glycerol-3-phosphate acyltransferase converts LPA into phosphatidic acid (PA or 1,2-diacyl-sn-glycerol 3-phosphate) by esterifying an acyl-group to the sn-2 position of the glycerol backbone. PA is then transferred to the inner mitochondrial membrane to continue cardiolipin synthesis. Fourth, magnesium-dependent phosphatidate cytidylyltransferase catalyzes the conversion of PA into CDP-diacylglycerol. Fifth, CDP-diacylglycerol--glycerol-3-phosphate 3-phosphatidyltransferase synthesizes phosphatidylglycerophosphate (PGP). Sixth, phosphatidylglycerophosphatase and protein-tyrosine phosphatase dephosphorylates PGP to form phosphatidylglycerol (PG). Last, cardiolipin synthase catalyzes the synthesis of cardiolipin by transferring a phosphatidyl group from a second CDP-diacylglycerol to PG. It requires a divalent metal cation cofactor.

References:
PMID 16678169, PMID 21173190, PMID 22409430, PMID 18238778, PMID 16460752, PMID 24549054, PMID 7772607, PMID 14702039, PMID 17974005